One subsystem of blankName (saracardoso/Metabolic_Models), a genome-scale metabolic model of Homo sapiens: 37 reactions and 37 genes.

1. MAR03822, EC 1.5.1.12
   1-pyrroline-5-carboxylate + 2 H2O + NAD+ -> glutamate + H+ + NADH  (mitochondria)
   Genes: ALDH4A1
   KEGG R00707; MetaNetX MNXR102301 Closed in the default model.

2. MAR03827, EC 2.6.1.1
   AKG + aspartate <-> glutamate + OAA  (mitochondria)
   Genes: GOT2
   Evidence: PMID 3207426, 7499788, 7719646
   KEGG R00355; MetaNetX MNXR96079

3. MAR04693, EC 2.6.1.19
   4-aminobutyrate + AKG <-> glutamate + succinate semialdehyde  (mitochondria)
   Genes: ABAT
   KEGG R01648; MetaNetX MNXR95186

4. MAR04287, EC 1.2.1.16
   H2O + NADP+ + succinate semialdehyde -> 2 H+ + NADPH + succinate  (mitochondria)
   Genes: LDHA
   Evidence: PMID 4066712, 7814412
   Rhea 13214, 13213; KEGG R00714; MetaNetX MNXR104541

5. MAR04285, EC 1.2.1.24, 1.2.1.16
   H2O + NAD+ + succinate semialdehyde -> 2 H+ + NADH + succinate  (mitochondria)
   Genes: ALDH5A1 or KIAA0319
   Evidence: PMID 3190233, 656447, 7616245, 7814412
   Rhea 13218, 13217; KEGG R00713; MetaNetX MNXR104540 Closed in the default model.

6. Formation of 4-Hydroxy-Butyrate, EC 2.3.1.9
   H+ + NADH + succinate semialdehyde -> NAD+ + 4-Hydroxy-Butyrate  (mitochondria)
   Evidence: PMID 9553943, 3126356

7. MAR03862, EC 3.4.19.5
   asparagine + H2O -> aspartate + H+ + NH3  (mitochondria)
   Genes: ASRGL1 or ASPG
   KEGG R00485; MetaNetX MNXR96056 Closed in the default model.

8. MAR08626
   acetyl-CoA + aspartate -> CoA + H+ + N-acetyl-L-aspartate  (mitochondria)
   Genes: ASPNAT
   KEGG R00487; MetaNetX MNXR96087 Closed in the default model.

9. MAR03870, EC 1.8.1.7
   GSSG + H+ + NADPH -> 2 GSH + NADP+  (mitochondria)
   Genes: GSR
   Evidence: PMID 10708558, 10781871, 1154381, 12821209, 237922, 3003504, 31912, 4380255, 6170346, 8981046, 9621574
   Rhea 11742, 11740; KEGG R00115; MetaNetX MNXR100098

10. MAR03873, EC 6.3.4.16
   2 ATP + CO2 + H2O + NH3 -> 2 ADP + carbamoyl-phosphate + 2 H+ + Pi  (mitochondria)
   Genes: CPS1
   Evidence: PMID 15897806, 175068, 2893372, 3886433, 4347313, 7248316
   KEGG R00149; MetaNetX MNXR96884 Closed in the default model.

11. MAR08654, EC 6.3.4.16
   2 ATP + HCO3- + NH3 -> 2 ADP + carbamoyl-phosphate + H+ + Pi  (mitochondria)
   Genes: CPS1
   MetaNetX MNXR96487 Closed in the default model.

12. MAR03892, EC 3.5.1.2, 3.5.1.38
   glutamine + H2O -> glutamate + H+ + NH3  (mitochondria)
   Genes: GLS
   Evidence: PMID 11015561, 11130979, 17267261, 6704422
   Rhea 15890, 15889; KEGG R00256; MetaNetX MNXR100030

13. MAR04118, EC 1.8.1.7
   GSSG + H+ + NADPH -> 2 GSH + NADP+  (cytosol)
   Genes: GSR
   Evidence: PMID 10708558, 10781871, 1154381, 12821209, 237922, 3003504, 31912, 4380255, 6170346, 8981046, 9621574
   Rhea 11742, 11740; KEGG R00115; MetaNetX MNXR100098

14. MAR06969, EC 3.5.1.15
   H2O + N-acetyl-L-asparagine -> acetate + asparagine  (cytosol)
   Genes: ASPA or ACY3
   Evidence: PMID 10837925, 8252036
   MetaNetX MNXR103711 Closed in the default model.

15. MAR04172, EC 3.5.1.1, 3.5.1.38
   asparagine + H2O -> aspartate + H+ + NH3  (cytosol)
   Genes: ASRGL1 or ASPG
   Evidence: PMID 4311065, 4894450
   KEGG R00485; MetaNetX MNXR96056 Closed in the default model.

16. MAR03811, EC 6.3.4.5
   aspartate + ATP + citrulline -> AMP + argininosuccinate + H+ + PPi  (cytosol)
   Genes: ASS1
   Evidence: PMID 12055339, 518841, 6194510, 650761, 652976, 7776957
   KEGG R01954; MetaNetX MNXR95949 Closed in the default model.

17. MAR03813, EC 4.3.2.1
   arginine + fumarate <-> argininosuccinate  (cytosol)
   Genes: ASL or CRCP
   Evidence: PMID 11092456, 12055339
   KEGG R01086; MetaNetX MNXR95948

18. MAR03829, EC 2.6.1.1
   AKG + aspartate <-> glutamate + OAA  (cytosol)
   Genes: GOT1 or GOT1L1
   Evidence: PMID 3207426, 7499788, 7719646
   KEGG R00355; MetaNetX MNXR96079

19. MAR03890, EC 6.3.1.2
   ATP + glutamate + NH3 -> ADP + glutamine + Pi  (cytosol)
   Genes: GLUL or LGSN
   Evidence: PMID 11080211, 1356223, 14583610, 16213501, 7595668, 8838581, 9053810
   KEGG R00253; MetaNetX MNXR100024 Closed in the default model.

20. MAR09802, EC 3.5.1.2, 3.5.1.38
   glutamine + H2O -> glutamate + H+ + NH3  (cytosol)
   Genes: GLS2
   Evidence: PMID 11015561, 11130979, 17267261, 6704422
   Rhea 15890, 15889; KEGG R00256; MetaNetX MNXR100030 Closed in the default model.

21. MAR04690, EC 4.1.1.15
   glutamate + H+ -> 4-aminobutyrate + CO2  (cytosol)
   Genes: GAD1 or GAD2
   KEGG R00261; MetaNetX MNXR95942 Closed in the default model.

22. MAR06970, EC 2.6.1.2
   (S)-2-aminobutanoate + AKG <-> 2-oxobutyrate + glutamate  (cytosol)
   Genes: GPT
   Evidence: PMID 6820415
   MetaNetX MNXR103594

23. MAR03903, EC 6.3.5.4
   aspartate + ATP + glutamine + H2O -> AMP + asparagine + glutamate + H+ + PPi  (cytosol)
   Genes: ASNS
   Evidence: PMID 4216348
   KEGG R00578; MetaNetX MNXR96059

24. MAR04196, EC 2.6.1.15, 2.6.1.63
   glutamine + pyruvate -> 2-oxoglutaramate + alanine  (cytosol)
   Genes: KYAT1
   Evidence: PMID 12850267, 1296212, 3003500, 4762917, 4797019, 4822504, 5059882
   KEGG R00576; MetaNetX MNXR105309 Closed in the default model.

25. MAR04114, EC 3.5.1.3
   2-oxoglutaramate + H2O -> AKG + H+ + NH3  (cytosol)
   Genes: NIT2
   Evidence: PMID 3003502, 319948, 4436326, 5114531, 894284
   KEGG R00269; MetaNetX MNXR105306 Closed in the default model.

26. MAR03899, EC 2.6.1.2
   AKG + alanine -> glutamate + pyruvate  (cytosol)
   Genes: GPT
   Evidence: PMID 15663181, 2088925, 454616
   Rhea 19456, 19453; KEGG R00258; MetaNetX MNXR95698 Closed in the default model.

27. MAR07642
   D-alanine <-> alanine  (cytosol)
   Genes: PLPBP
   KEGG R00401; MetaNetX MNXR95693

28. MAR03831, EC 4.3.1.1
   aspartate -> fumarate + H+ + NH3  (cytosol)
   Genes: FH
   KEGG R00490

29. MAR07641, EC 1.4.3.1
   D-aspartate + H2O + O2 -> H+ + H2O2 + NH3 + OAA  (peroxisome)
   Genes: DDO
   Rhea 12513, 12512; KEGG R00359; MetaNetX MNXR97153

30. MAR08628, EC 3.5.1.15
   H2O + N-acetyl-L-aspartate -> acetate + aspartate  (cytosol)
   Genes: ASPA or ACY3
   KEGG R00488; MetaNetX MNXR101806 Closed in the default model.

31. MAR03802, EC 1.4.1.3
   AKG + 2 H+ + NADH + NH3 -> glutamate + H2O + NAD+  (mitochondria)
   Genes: GLUD1 or GLUD2
   Evidence: PMID 11254391, 3377777
   KEGG R00243; MetaNetX MNXR100085 Closed in the default model.

32. MAR03804, EC 1.4.1.3
   AKG + 2 H+ + NADPH + NH3 -> glutamate + H2O + NADP+  (mitochondria)
   Genes: GLUD1 or GLUD2
   Evidence: PMID 11254391, 3377777
   KEGG R00248; MetaNetX MNXR100086 Closed in the default model.

33. MAR03865, EC 2.6.1.1, 2.6.1.7
   3-sulfinoalanine + AKG + H+ -> 3-sulfinylpyruvic acid + glutamate  (mitochondria)
   Genes: GOT2
   KEGG R02619

34. MAR04109, EC 2.6.1.2
   AKG + alanine -> glutamate + pyruvate  (mitochondria)
   Genes: GPT2
   Evidence: PMID 15663181, 2088925, 454616
   Rhea 19456, 19453; KEGG R00258; MetaNetX MNXR95698 Closed in the default model.

35. MAR04197, EC 2.6.1.15, 2.6.1.63
   glutamine + pyruvate -> 2-oxoglutaramate + alanine  (mitochondria)
   Genes: AADAT or KYAT3
   Evidence: PMID 12850267, 1296212, 3003500, 4762917, 4797019, 4822504, 5059882
   KEGG R00576; MetaNetX MNXR105309 Closed in the default model.

36. MAR04115, EC 3.5.1.3
   2-oxoglutaramate + H2O -> AKG + H+ + NH3  (mitochondria)
   Genes: NIT2
   Evidence: PMID 3003502, 319948, 4436326, 5114531, 894284
   KEGG R00269; MetaNetX MNXR105306 Closed in the default model.

37. MAR06780, EC 2.6.1.5, 2.6.1.57, 2.6.1.1
   AKG + tyrosine -> 4-hydroxyphenylpyruvate + glutamate  (mitochondria)
   Genes: GOT2 or TAT
   KEGG R00734

Genes: GLUD1, GLUD2, ASS1, ASL, CRCP, ALDH4A1, GOT2, GOT1, GOT1L1, FH, ASRGL1, ASPG, GSR, CPS1, GLUL, LGSN, GLS, GLS2, GPT, ASNS, GPT2, NIT2, KYAT1, AADAT, KYAT3, LDHA, GAD1, GAD2, ABAT, TAT, ASPA, ACY3, DDO, PLPBP, ASPNAT, ALDH5A1, KIAA0319

Subsystem: Alanine, aspartate and glutamate metabolism